Methane metabolism in Marinobacter aquaeolei (strain ATCC 700491 / DSM 11845 / VT8)
Subsystem of Path2Models BMID000000141538, a genome-scale metabolic model of Marinobacter aquaeolei (strain ATCC 700491 / DSM 11845 / VT8). It holds 27 reactions and 52 genes.
The model assigns no subsystems; reactions are grouped by the KEGG pathway of their KEGG reaction, so a group may be only a fragment of its pathway. Arrows are two-way because the pipeline did not curate directions.

1. D-fructose-1,6-bisphosphate D-glyceraldehyde-3-phosphate-lyase (glycerone-phosphate-forming) (MNXR2184_i), EC 4.1.2.13
   D-fructofuranose 1,6-bisphosphate(4-) <=> D-glyceraldehyde 3-phosphate + glycerone phosphate  (intracellular)
   Genes: Maqu_1058 or Maqu_3037 or MetaCyc_GHYZ_1082_MONOMER or MetaCyc_GHYZ_3096_MONOMER

2. ATP:D-fructose-6-phosphate 1-phosphotransferase (MNXR39694_i), EC 2.7.1.11
   H(+) + D-fructofuranose 1,6-bisphosphate(4-) + ADP <=> ATP + beta-D-fructofuranose 6-phosphate(2-)  (intracellular)
   Genes: Maqu_2402 or MetaCyc_GHYZ_2453_MONOMER

3. D-Fructose-1,6-bisphosphate 1-phosphohydrolase (MNXR39683_i), EC 3.1.3.11
   H2O + D-fructofuranose 1,6-bisphosphate(4-) <=> beta-D-fructofuranose 6-phosphate(2-) + phosphate  (intracellular)
   Genes: Maqu_2402

4. 3-Phosphoserine:2-oxoglutarate aminotransferase (MNXR32268_i), EC 2.6.1.52
   2-oxoglutarate + O-phospho-L-serine <=> 3-phospho-hydroxypyruvate + L-glutamate  (intracellular)
   Genes: Maqu_1022 or MetaCyc_GHYZ_1044_MONOMER

5. 3-Phospho-D-glycerate:NAD+ 2-oxidoreductase (MNXR4184_i), EC 1.1.1.95
   H(+) + NADH(2-) + 3-phospho-hydroxypyruvate <=> 3-phospho-D-glycerate + NAD(+)  (intracellular)
   Genes: Maqu_2819 or MetaCyc_GHYZ_2878_MONOMER

6. 2-Phospho-D-glycerate 2,3-phosphomutase (MNXR4195_i), EC 5.4.2.1, 5.4.2.4
   3-phospho-D-glycerate <=> 2-phospho-D-glycerate  (intracellular)
   Genes: Maqu_3166 or MetaCyc_GHYZ_271_MONOMER or MetaCyc_GHYZ_2249_MONOMER or MetaCyc_GHYZ_3225_MONOMER

7. 2-phospho-D-glycerate hydro-lyase (phosphoenolpyruvate-forming) (MNXR1898_i), EC 4.2.1.11
   H2O + phosphoenolpyruvate <=> 2-phospho-D-glycerate  (intracellular)
   Genes: Maqu_0921 or MetaCyc_GHYZ_940_MONOMER

8. D-Glycerate:NAD+ 2-oxidoreductase (MNXR2769_i), EC 1.1.1.26, 1.1.1.29, 1.1.1.79, 1.1.1.81
   H(+) + NADH(2-) + 3-hydroxypyruvate <=> D-glycerate + NAD(+)  (intracellular)
   Genes: Maqu_3054

9. Formate:NAD+ oxidoreductase (MNXR2200_i), EC 1.2.1.2
   formate + NAD(+) <=> NADH(2-) + CO(2)  (intracellular)
   Genes: Maqu_0643 or MetaCyc_GHYZ_646_MONOMER

10. phosphate:oxaloacetate carboxy-lyase (adding phosphate;phosphoenolpyruvate-forming) (MNXR4381_i), EC 4.1.1.31
   H(+) + oxaloacetate + phosphate <=> CO(2) + H2O + phosphoenolpyruvate  (intracellular)
   Genes: Maqu_2234 or Maqu_3754

11. pyruvate:ferredoxin 2-oxidoreductase (CoA-acetylating) (MNXR56605_i), EC 1.2.7.-, 1.2.7.1
   H(+) + CO(2) + reduced ferredoxin + acetyl-CoA(4-) <=> CoA + oxidized ferredoxin + pyruvate  (intracellular)
   Genes: Maqu_1156 or Maqu_3327 or Maqu_3328 or Maqu_3487

12. ATP:pyruvate,water phosphotransferase (MNXR4414_i), EC 2.7.9.2
   H2O + pyruvate + ATP <=> 2 H(+) + AMP + phosphoenolpyruvate + phosphate  (intracellular)
   Genes: Maqu_1883 or Maqu_1831 or Maqu_3252 or Maqu_3917 or MetaCyc_GHYZ_303_MONOMER or MetaCyc_GHYZ_1923_MONOMER

13. formate:NADP+ oxidoreductase (MNXR6148_i), EC 1.2.1.2, 1.2.1.43
   formate + NADP(+) <=> CO(2) + NADPH  (intracellular)
   Genes: Maqu_0643

14. S-(hydroxymethyl)glutathione dehydrogenase (MNXR2062_i), EC 1.-.-.-, 1.1.1.284
   H(+) + NADH(2-) + S-formylglutathionate(1-) <=> S-(hydroxymethyl)glutathione(1-) + NAD(+)  (intracellular)
   Genes: Maqu_0321 or Maqu_2251

15. methanol:NAD+ oxidoreductase (MNXR640_i), EC 1.1.1.244
   H(+) + NADH(2-) + formaldehyde <=> methanol + NAD(+)  (intracellular)
   Genes: Maqu_1056

16. Methanol:oxygen oxidereductase (MNXR10335_i), EC 1.1.3.13
   hydrogen peroxide + formaldehyde <=> methanol + dioxygen  (intracellular)
   Genes: Maqu_1056

17. methanol:ferricytochrome-c oxidoreductase (MNXR14745_i), EC 1.1.2.7
   2 H(+) + 2 ferrocytochrome c + formaldehyde <=> methanol + 2 ferricytochrome c  (intracellular)
   Genes: Maqu_1056

18. (S)-malate:NAD+ oxidoreductase (MNXR3464_i), EC 1.1.1.299, 1.1.1.37, 1.1.1.38
   H(+) + NADH(2-) + oxaloacetate <=> NAD(+) + (S)-malate  (intracellular)

19. O-phospho-L-serine phosphohydrolase (MNXR4486_i), EC 3.1.3.2, 3.1.3.26, 3.1.3.3, 3.1.3.8
   H2O + O-phospho-L-serine <=> L-serine + phosphate  (intracellular)
   Genes: Maqu_1581 or Maqu_2786 or MetaCyc_GHYZ_1613_MONOMER or MetaCyc_GHYZ_2845_MONOMER

20. 5,10-Methylenetetrahydrofolate:glycine hydroxymethyltransferase (MNXR2619_i), EC 2.1.2.1
   (6R)-5,10-methylenetetrahydrofolate + H2O + glycine <=> L-serine + (6S)-5,6,7,8-tetrahydrofolate  (intracellular)
   Genes: Maqu_0841 or MetaCyc_GHYZ_855_MONOMER

21. 5,10-methylenetetrahydromethanopterin:glycine hydroxymethyltransferase (MNXR18595_i), EC 2.1.2.-, 2.1.2.1
   H2O + glycine + 5,10-methylenetetrahydromethanopterin(3-) <=> L-serine + 5,6,7,8-tetrahydromethanopterin(3-)  (intracellular)
   Genes: Maqu_0841

22. L-Serine:glyoxylate aminotransferase (MNXR5465_i), EC 2.6.1.45
   L-serine + glyoxylate <=> glycine + 3-hydroxypyruvate  (intracellular)
   Genes: Maqu_0841

23. acetyl-CoA:phosphate acetyltransferase (MNXR4502_i), EC 2.3.1.8
   CoA + acetyl phosphate(2-) <=> acetyl-CoA(4-) + phosphate  (intracellular)
   Genes: Maqu_1132 or Maqu_1231 or MetaCyc_GHYZ_1157_MONOMER or MetaCyc_GHYZ_1261_MONOMER

24. Acetate:CoA ligase (AMP-forming) (MNXR453_i), EC 6.2.1.1
   diphosphate(3-) + AMP + acetyl-CoA(4-) <=> CoA + acetate + ATP  (intracellular)
   Genes: Maqu_2219 or MetaCyc_GHYZ_2267_MONOMER or MetaCyc_GHYZ_90_MONOMER

25. ATP:acetate phosphotransferase (MNXR390_i), EC 2.7.2.1, 2.7.2.15
   acetyl phosphate(2-) + ADP <=> acetate + ATP  (intracellular)
   Genes: Maqu_1133 or MetaCyc_GHYZ_1158_MONOMER

26. S-Formylglutathione hydrolase (MNXR4826_i), EC 3.1.2.12
   H2O + S-formylglutathionate(1-) <=> H(+) + formate + glutathione  (intracellular)
   Genes: Maqu_0257 or Maqu_2252

27. Hydrogen:Coenzyme F420 oxidoreductase (MNXR55332_i), EC 1.12.98.1
   H(+) + reduced coenzyme F420 <=> H(+) + coenzyme gamma-F420-2(4-) + H2  (intracellular)
   Genes: MetaCyc_GHYZ_2678_MONOMER